Valine, leucine, and isoleucine metabolism in an organism or community that the file does not name
Subsystem of SRR9222265.asm1 (Gibbons-Lab/2021_microbiome_course_data), a genome-scale metabolic model of an organism or community that the file does not name. It holds 21 reactions and 20 genes.
The model file names no subsystems; reactions are grouped by the subsystem or pathway that their identifiers have in BiGG, VMH, KEGG or MetaCyc, so a group may be only a fragment of its pathway.

- L-Alanine + (S)-Methylmalonate semialdehyde <-> L-3-Amino-isobutanoate + Pyruvate in the cytosol. L 3 aminoisobutyrate transaminase, encoded by k141_262_72.
- 2-Oxobutanoate + H+ + Pyruvate -> (S)-2-Aceto-2-hydroxybutanoate + CO2 in the cytosol. 2-aceto-2-hydroxybutanoate synthase (EC 2.2.1.6), encoded by k141_120_87 or k141_1_154 or k141_1_373 or (k141_120_87 and k141_1_154) or (k141_1_154 and k141_1_373). Rhea 27654, 27655; KEGG R08648; MetaNetX MNXR95260.
- (S)-2-Aceto-2-hydroxybutanoate + H+ + Nicotinamide adenine dinucleotide phosphate - reduced <-> (R)-2,3-Dihydroxy-3-methylpentanoate + Nicotinamide adenine dinucleotide phosphate in the cytosol. Ketol-acid reductoisomerase (2-Acetolactate) (EC 1.1.1.86), encoded by k141_120_90. Rhea 13493, 13494; MetaNetX MNXR100902.
- (R)-2,3-Dihydroxy-3-methylpentanoate -> (S)-3-Methyl-2-oxopentanoate + H2O in the cytosol. Dihydroxy-acid dehydratase (2,3-dihydroxy-3-methylpentanoate) (EC 4.2.1.9), encoded by k141_120_86 or k141_263_72. Rhea 27694, 27695; KEGG R05070; MetaNetX MNXR97359.
- 2-Oxoglutarate + L-Isoleucine <-> (S)-3-Methyl-2-oxopentanoate + L-Glutamate in the cytosol. Isoleucine transaminase (EC 2.6.1.42), encoded by k141_79_81. Rhea 24801, 24802; KEGG R02199; MetaNetX MNXR96228.
- 2-Oxoglutarate + L-Leucine <-> 4-Methyl-2-oxopentanoate + L-Glutamate in the cytosol. Leucine transaminase (EC 2.6.1.42, 2.6.1.6, 2.6.1.67), encoded by k141_79_81. Rhea 18321, 18322; KEGG R01090; MetaNetX MNXR96229.
- 2-Oxoglutarate + L-Valine <-> 3-Methyl-2-oxobutanoate + L-Glutamate in the cytosol. Valine transaminase (EC 2.6.1.42, 2.6.1.6), encoded by k141_145_182 or k141_79_81. Rhea 24813, 24814; KEGG R01214; MetaNetX MNXR96230.
- 3-Methyl-2-oxobutanoate + Acetyl-CoA + H2O -> 3-Carboxy-3-hydroxy-4-methylpentanoate + Coenzyme A + H+ in the cytosol. 2-isopropylmalate synthase (EC 2.3.3.13), encoded by k141_141_3 or k141_141_6. Rhea 21524, 21525; KEGG R01213; MetaNetX MNXR100879.
- 2-Isopropylmaleate + H2O <-> 3-Carboxy-3-hydroxy-4-methylpentanoate in the cytosol. 2-isopropylmalate hydratase (EC 4.2.1.33), encoded by k141_141_4 or k141_141_5 or (k141_141_4 and k141_141_5). Rhea 16293, 16294; KEGG R03968; MetaNetX MNXR100826.
- 3-Methyl-2-oxobutanoate + L-Alanine <-> Pyruvate + L-Valine in the cytosol. Valine-pyruvate aminotransferase (EC 2.6.1.66), encoded by k141_283_52. Rhea 22912, 22913; KEGG R01215; MetaNetX MNXR105217.
- H+ + 2 Pyruvate -> (S)-2-Acetolactate + CO2 in the cytosol. Acetolactate synthase (EC 2.2.1.6), encoded by k141_120_87 or k141_1_154 or k141_1_373 or (k141_120_87 and k141_1_154) or (k141_1_154 and k141_1_373). Rhea 25249, 25250; KEGG R00226; MetaNetX MNXR95271.
- (R)-2,3-Dihydroxy-3-methylbutanoate + Nicotinamide adenine dinucleotide phosphate <-> (S)-2-Acetolactate + H+ + Nicotinamide adenine dinucleotide phosphate - reduced in the cytosol. Ketol-acid reductoisomerase (2,3-dihydroxy-3-methylbutanoate) (EC 1.1.1.383, 1.1.1.86), encoded by k141_120_90. Rhea 22068, 22069; KEGG R04439; MetaNetX MNXR97523.
- 2 Isobutyryl-CoA + O2 -> 2 2-Methylprop-2-enoyl-CoA + 2 H2O in the cytosol. Acyl CoA dehydrogenase  isobutyryl CoA (EC 1.3.99.2), encoded by k141_103_87. MetaNetX MNXR95362.
- (R)-2,3-Dihydroxy-3-methylbutanoate -> 3-Methyl-2-oxobutanoate + H2O in the cytosol. Dihydroxy-acid dehydratase (2,3-dihydroxy-3-methylbutanoate) (EC 4.2.1.9), encoded by k141_120_86 or k141_263_72. Rhea 24809, 24810; KEGG R04441; MetaNetX MNXR97358.
- 3-Carboxy-2-hydroxy-4-methylpentanoate + Nicotinamide adenine dinucleotide -> 3-Carboxy-4-methyl-2-oxopentanoate + H+ + Nicotinamide adenine dinucleotide - reduced in the cytosol. 3-isopropylmalate dehydrogenase (EC 1.1.1.85), encoded by k141_141_8 or k141_1_270. Rhea 10892, 10893; KEGG R04426; MetaNetX MNXR100878.
- 3-Carboxy-4-methyl-2-oxopentanoate + H+ -> 4-Methyl-2-oxopentanoate + CO2 in the cytosol. 2-Oxo-4-methyl-3-carboxypentanoate decarboxylation (EC 1.1.1.85), encoded by k141_141_8 or k141_1_270 (can also be spontaneous). Rhea 25078, 25079; KEGG R01652; MetaNetX MNXR102180.
- 3-Carboxy-2-hydroxy-4-methylpentanoate <-> 2-Isopropylmaleate + H2O in the cytosol. 3-isopropylmalate dehydratase (EC 4.2.1.33), encoded by k141_141_4 or k141_141_5 or (k141_141_4 and k141_141_5). Rhea 10676, 10677; KEGG R04001; MetaNetX MNXR100827.
- 3-Methylbutanoic acid + ATP + Coenzyme A -> AMP + Isovaleryl-CoA + Diphosphate in the cytosol. Isovaleryl CoA synthetase, encoded by k141_108_78.
- Flavin adenine dinucleotide oxidized + 2-methylbutanoyl-CoA -> Trans-2-Methylbut-2-enoyl-CoA + Flavin adenine dinucleotide reduced + 4 H+ in the cytosol. MB2CFO, encoded by k141_103_87.
- L-Threonine -> 2-Oxobutanoate + Ammonium in the cytosol. L-threonine deaminase (EC 4.3.1.19), encoded by k141_120_87 or k141_262_135 or k141_283_153. Rhea 22108, 22109; KEGG R00996; MetaNetX MNXR104714.
- 2-Oxobutanoate + Hydroxy ethyl Thiamin diphosphate -> (S)-2-Aceto-2-hydroxybutanoate + Thiamine diphosphate in the cytosol. Isoleucine biosynthesi step i, encoded by k141_120_87. MetaNetX MNXR105294.